Methionine Metabolism in Pantoea dispersa
Subsystem of Pantoea.dispersa_12_model (LanCong07/maize), a genome-scale metabolic model of Pantoea dispersa. It holds 3 reactions and 1 gene.
The model file names no subsystems; reactions are grouped by the subsystem or pathway that their identifiers have in BiGG, VMH, KEGG or MetaCyc, so a group may be only a fragment of its pathway.

1. Methionine synthase, EC 2.1.1.13
   5-Methyltetrahydrofolate + L-Homocysteine => H+ + L-Methionine + 5,6,7,8-Tetrahydrofolate  (cytosol)
   Genes: bin1_fa_5

2. Methionine adenosyltransferase, EC 2.5.1.6
   ATP + H2O + L-Methionine => S-Adenosyl-L-methionine + Phosphate + Diphosphate  (cytosol)

3. MS_1
   L-Homocysteine + 5 Methyltetrahydropteroyltri L glutamate C25H36N8O12 <=> Tetrahydropteroyltri L glutamate C24H34N8O12 + L-Methionine  (cytosol)